One subsystem of AGORA2 Enterococcus faecium 9730219 1, a genome-scale metabolic model of Enterococcus faecium 9730219 1, version 2.01: 7 reactions and 6 genes.

- L-Aspartate 4-semialdehyde + Pyruvate <-> 4-hydroxy-tetrahydrodipicolinate + Water + proton in the cytosol. 4-hydroxy-tetrahydrodipicolinate synthase, encoded by 1157429.3.1582.peg.
- 4-hydroxy-tetrahydrodipicolinate + proton + Nicotinamide adenine dinucleotide - reduced <-> Water + Nicotinamide adenine dinucleotide + 2,3,4,5-Tetrahydrodipicolinate in the cytosol. 4-hydroxy-tetrahydrodipicolinate reductase, encoded by 1157429.3.1581.peg.
- L-glutamate + Water + proton + 2,3,4,5-Tetrahydrodipicolinate -> LL-2,6-Diaminoheptanedioate + 2-Oxoglutarate in the cytosol. L,L-diaminopimelate aminotransferase (irreversible), encoded by 1157429.3.1580.peg.
- LL-2,6-Diaminoheptanedioate <-> meso-2,6-Diaminoheptanedioate in the cytosol. diaminopimelate epimerase (EC 5.1.1.7), encoded by SG7_RS10715.
- 2-Oxoglutarate + N6-Acetyl-LL-2,6-diaminoheptanedioate <-> N Acetyl L 2 amino 6 oxopimelate + L-glutamate in the cytosol. Acetyl-L,L-diaminopimelate aminotransferase (EC 2.6.1.-), encoded by 1157429.3.1577.peg.
- Water + N6-Acetyl-LL-2,6-diaminoheptanedioate -> LL-2,6-Diaminoheptanedioate + Acetate in the cytosol. N-acetyl-L,L-diaminopimelate deacetylase irreversible, encoded by 1157429.3.1583_17.peg.
- proton + L-lysine -> 1,5-Diaminopentane + Carbon dioxide in the cytosol. lysine decarboxylase (EC 4.1.1.18), no gene assigned.

Genes: 1157429.3.1580.peg, 1157429.3.1581.peg, 1157429.3.1582.peg, 1157429.3.1577.peg, 1157429.3.1583_17.peg, SG7_RS10715

Subsystem: Lysine metabolism